Transport, Golgi apparatus in Homo sapiens
Subsystem of ecModel_batch (SysBioChalmers/EnzymeConstrained_humanModels), a genome-scale metabolic model of Homo sapiens. It holds 44 reactions and 16 genes.

1. HMR_0731
   ceramide pool [cytosol] -> ceramide pool [Golgi apparatus]

2. HMR_7201
   Xyl-L-Ser [endoplasmic reticulum] -> Xyl-L-Ser [Golgi apparatus]

3. HMR_7743
   GDP [cytosol] + H+ [cytosol] -> GDP [Golgi apparatus] + H+ [Golgi apparatus]
   Genes: KPNA6 or XPO7 or XPO6

4. (reversible)
   GDP [Golgi apparatus] + H+ [Golgi apparatus] -> GDP [cytosol] + H+ [cytosol]
   Genes: KPNA6 or XPO7 or XPO6

5. HMR_0734
   PC-LD pool [cytosol] -> PC-LD pool [Golgi apparatus]

6. (reversible)
   PC-LD pool [Golgi apparatus] -> PC-LD pool [cytosol]

7. HMR_0918
   UDP-galactose [cytosol] + UMP [Golgi apparatus] -> UDP-galactose [Golgi apparatus] + UMP [cytosol]
   Genes: SLC35A3 or SLC35D2 or SLC35B4

8. (reversible)
   UDP-galactose [Golgi apparatus] + UMP [cytosol] -> UDP-galactose [cytosol] + UMP [Golgi apparatus]
   Genes: SLC35A3 or SLC35D2 or SLC35B4

9. HMR_4125
   UDP-xylose [cytosol] + UMP [Golgi apparatus] -> UDP-xylose [Golgi apparatus] + UMP [cytosol]
   Genes: SLC35B4

10. (reversible)
   UDP-xylose [Golgi apparatus] + UMP [cytosol] -> UDP-xylose [cytosol] + UMP [Golgi apparatus]
   Genes: SLC35B4

11. HMR_7204
   UDP-glucuronate [cytosol] + UMP [Golgi apparatus] -> UDP-glucuronate [Golgi apparatus] + UMP [cytosol]

12. (reversible)
   UDP-glucuronate [Golgi apparatus] + UMP [cytosol] -> UDP-glucuronate [cytosol] + UMP [Golgi apparatus]

13. HMR_7433
   UDP-N-acetyl-D-galactosamine [cytosol] + UMP [Golgi apparatus] -> UDP-N-acetyl-D-galactosamine [Golgi apparatus] + UMP [cytosol]
   Genes: SLC35A2

14. (reversible)
   UDP-N-acetyl-D-galactosamine [Golgi apparatus] + UMP [cytosol] -> UDP-N-acetyl-D-galactosamine [cytosol] + UMP [Golgi apparatus]
   Genes: SLC35A2

15. HMR_7434
   UDP-N-acetylglucosamine [cytosol] + UMP [Golgi apparatus] -> UDP-N-acetylglucosamine [Golgi apparatus] + UMP [cytosol]
   Genes: SLC35D2

16. (reversible)
   UDP-N-acetylglucosamine [Golgi apparatus] + UMP [cytosol] -> UDP-N-acetylglucosamine [cytosol] + UMP [Golgi apparatus]
   Genes: SLC35D2

17. HMR_7435
   UDP-N-acetylglucosamine [cytosol] -> UDP-N-acetylglucosamine [Golgi apparatus]

18. HMR 1916
   cholesterol [cytosol] -> cholesterol [Golgi apparatus]
   Genes: HDLBP or NPC1

19. HMR_8661
   ATP [cytosol] + cholesterol [Golgi apparatus] + H2O [cytosol] -> ADP [cytosol] + cholesterol [cytosol] + Pi [cytosol]
   Genes: ABCA1

20. (reversible)
   cholesterol [Golgi apparatus] -> cholesterol [cytosol]
   Genes: HDLBP or NPC1

21. HMR_7675
   glucose [cytosol] -> glucose [Golgi apparatus]
   Genes: SLC2A1

22. (reversible)
   glucose [Golgi apparatus] -> glucose [cytosol]
   Genes: SLC2A1

23. HMR_7693
   CMP [Golgi apparatus] + CMP-N-acetylneuraminate [cytosol] -> CMP [cytosol] + CMP-N-acetylneuraminate [Golgi apparatus]
   Genes: SLC35A1

24. (reversible)
   CMP [cytosol] + CMP-N-acetylneuraminate [Golgi apparatus] -> CMP [Golgi apparatus] + CMP-N-acetylneuraminate [cytosol]
   Genes: SLC35A1

25. HMR_7733
   GDP-L-fucose [cytosol] + GMP [Golgi apparatus] -> GDP-L-fucose [Golgi apparatus] + GMP [cytosol]
   Genes: SLC35C1

26. (reversible)
   GDP-L-fucose [Golgi apparatus] + GMP [cytosol] -> GDP-L-fucose [cytosol] + GMP [Golgi apparatus]
   Genes: SLC35C1

27. HMR_7740
   PAPS [cytosol] -> PAPS [Golgi apparatus]
   Genes: SLC35B2

28. (reversible)
   PAPS [Golgi apparatus] -> PAPS [cytosol]
   Genes: SLC35B2

29. HMR 8084
   cGMP [cytosol] -> cGMP [Golgi apparatus]

30. (reversible)
   cGMP [Golgi apparatus] -> cGMP [cytosol]

31. HMR 8086
   cAMP [cytosol] -> cAMP [Golgi apparatus]

32. (reversible)
   cAMP [Golgi apparatus] -> cAMP [cytosol]

33. HMR_8146
   glucosylceramide pool [cytosol] -> glucosylceramide pool [Golgi apparatus]
   Genes: CERT1

34. (reversible)
   glucosylceramide pool [Golgi apparatus] -> glucosylceramide pool [cytosol]
   Genes: CERT1

35. HMR_8193
   N-acetylgalactosamine [cytosol] -> N-acetylgalactosamine [Golgi apparatus]

36. (reversible)
   N-acetylgalactosamine [Golgi apparatus] -> N-acetylgalactosamine [cytosol]

37. HMR_8199
   alpha-GalNAc-globoside [cytosol] -> alpha-GalNAc-globoside [Golgi apparatus]

38. (reversible)
   alpha-GalNAc-globoside [Golgi apparatus] -> alpha-GalNAc-globoside [cytosol]

39. HMR_8205
   D-galactosyl-N-acylsphingosine [cytosol] -> D-galactosyl-N-acylsphingosine [Golgi apparatus]

40. (reversible)
   D-galactosyl-N-acylsphingosine [Golgi apparatus] -> D-galactosyl-N-acylsphingosine [cytosol]

41. HMR_8207
   sulfatide galactocerebroside [cytosol] -> sulfatide galactocerebroside [Golgi apparatus]

42. (reversible)
   sulfatide galactocerebroside [Golgi apparatus] -> sulfatide galactocerebroside [cytosol]

43. HMR_8496
   acetate [cytosol] -> acetate [Golgi apparatus]
   Genes: SLC16A13

44. (reversible)
   acetate [Golgi apparatus] -> acetate [cytosol]
   Genes: SLC16A13

Genes: SLC35A3, SLC35D2, SLC35B4, HDLBP, NPC1, SLC35A2, SLC2A1, SLC35A1, SLC35C1, SLC35B2, KPNA6, XPO7, XPO6, CERT1, SLC16A13, ABCA1